A KEGG organism pathway
Organism: Polaribacter sp. MED152 (Prokaryotes > Bacteria > Bacteroidota > Polaribacter)
Projected from a reference pathway through KEGG orthologs, so not all of it need apply to this organism.

## Reaction sequence 1 (genes listed for only part of it)
1) Geranylgeranyl diphosphate => Prephytoene diphosphate. 2 Geranylgeranyl diphosphate <=> Diphosphate + Prephytoene diphosphate (R02065, EC 2.5.1.32). Catalysed by 15-cis-phytoene synthase: crtB (MED152_02670).
2) Prephytoene diphosphate => 15-cis-Phytoene. Prephytoene diphosphate <=> Diphosphate + 15-cis-Phytoene (R04218, EC 2.5.1.32). Catalysed by 15-cis-phytoene synthase: crtB.
3) 15-cis-Phytoene => 15,9'-dicis-Phytofluene. Reaction R09653. No gene is listed for this step.
4) 15,9'-dicis-Phytofluene => 9,15,9'-tricis-zeta-Carotene. Reaction R09654. No gene is listed for this step.
5) 9,15,9'-tricis-zeta-Carotene => 9,9'-dicis-zeta-Carotene. Reaction R09655. No gene is listed for this step.
6) 9,9'-dicis-zeta-Carotene => 7,9,9'-tricis-Neurosporene. Reaction R09656. No gene is listed for this step.
7) 7,9,9'-tricis-Neurosporene => 7,9,7',9'-tetracis-Lycopene. Reaction R09658. No gene is listed for this step.
8) 7,9,7',9'-tetracis-Lycopene => Lycopene. Reaction R07512. No gene is listed for this step.
9) From the product of step 2: 15-cis-Phytoene => all-trans-Phytofluene. 15-cis-Phytoene + Acceptor <=> all-trans-Phytofluene + Reduced acceptor (R09692, EC 1.3.99.28, 1.3.99.29, 1.3.99.31). Catalysed by phytoene desaturase: crtI3 (MED152_02675).
10) all-trans-Phytofluene => all-trans-zeta-Carotene. all-trans-Phytofluene + Acceptor <=> all-trans-zeta-Carotene + Reduced acceptor (R04787, EC 1.3.99.28, 1.3.99.29, 1.3.99.31). Catalysed by phytoene desaturase: crtI3.
11) all-trans-zeta-Carotene => all-trans-Neurosporene. all-trans-zeta-Carotene + Reduced acceptor + Oxygen <=> all-trans-Neurosporene + 2 H2O + Acceptor (R04798, EC 1.3.99.26, 1.3.99.28, 1.3.99.31). Catalysed by phytoene desaturase: crtI3.
12) all-trans-Neurosporene => Lycopene. all-trans-Neurosporene + Reduced acceptor + Oxygen <=> Lycopene + Acceptor + 2 H2O (R04800, EC 1.3.99.26, 1.3.99.31). Catalysed by phytoene desaturase: crtI3.

## Reaction sequence 2
1) Lycopene <=> gamma-Carotene (R05341, EC 5.5.1.19). Catalysed by lycopene beta-cyclase: crtY (MED152_02660).
2) gamma-Carotene <=> beta-Carotene (R03824, EC 5.5.1.19). Catalysed by lycopene beta-cyclase: crtY.
3) beta-Carotene => beta-Cryptoxanthin. beta-Carotene + 2 Reduced ferredoxin + H+ + Oxygen <=> beta-Cryptoxanthin + 2 Oxidized ferredoxin + H2O (R07558, EC 1.14.15.24). Catalysed by beta-carotene 3-hydroxylase: crtZ1 (MED152_02565), crtZ3 (MED152_02665).
4) beta-Cryptoxanthin => Zeaxanthin. beta-Cryptoxanthin + 2 Reduced ferredoxin + H+ + Oxygen <=> Zeaxanthin + 2 Oxidized ferredoxin + H2O (R07559, EC 1.14.15.24). Catalysed by beta-carotene 3-hydroxylase: crtZ1, crtZ3.

## Reaction sequence 3 (genes listed for only part of it)
1) Lycopene => delta-Carotene. Reaction R06963. No gene is listed for this step.
2) delta-Carotene <=> alpha-Carotene (R06962, EC 5.5.1.19). Catalysed by lycopene beta-cyclase: crtY.
3) alpha-Carotene => Zeinoxanthin. alpha-Carotene + 2 Reduced ferredoxin + H+ + Oxygen <=> Zeinoxanthin + 2 Oxidized ferredoxin + H2O (R07530, EC 1.14.15.24). Catalysed by beta-carotene 3-hydroxylase: crtZ1, crtZ3.
4) Zeinoxanthin => Lutein. Reaction R07531. No gene is listed for this step.

## Further reactions
- 4,4'-Diaponeurosporen-4-al => 4,4'-Diaponeurosporenic acid. 4,4'-Diaponeurosporen-4-al + Reduced acceptor + Oxygen <=> 4,4'-Diaponeurosporenic acid + Acceptor + H2O (R09728, EC 1.2.99.-). Catalysed by diapolycopene oxygenase: crtI1 (MED152_02575).
- Canthaxanthin => Phoenicoxanthin. Canthaxanthin + 2 Reduced ferredoxin + H+ + Oxygen <=> Phoenicoxanthin + 2 Oxidized ferredoxin + H2O (R07568, EC 1.14.15.24). Catalysed by beta-carotene 3-hydroxylase: crtZ1, crtZ3.
- Phoenicoxanthin => Astaxanthin. Phoenicoxanthin + 2 Reduced ferredoxin + H+ + Oxygen <=> Astaxanthin + 2 Oxidized ferredoxin + H2O (R07572, EC 1.14.15.24). Catalysed by beta-carotene 3-hydroxylase: crtZ1, crtZ3.
- Prephytoene diphosphate => 15-cis-Phytoene. Prephytoene diphosphate <=> all-trans-Phytoene + Diphosphate (R07270, EC 2.5.1.32). Catalysed by 15-cis-phytoene synthase: crtB.
- all-trans-Neurosporene <=> beta-Zeacarotene (R04801, EC 5.5.1.19). Catalysed by lycopene beta-cyclase: crtY.
- beta-Zeacarotene <=> 7,8-Dihydro-beta-carotene (R07856, EC 5.5.1.19). Catalysed by lycopene beta-cyclase: crtY.
- 4,4'-Diaponeurosporene => 4,4'-Diaponeurosporenic acid. 4,4'-Diaponeurosporene + 3 Reduced acceptor + 3 Oxygen <=> 4,4'-Diaponeurosporenic acid + 3 Acceptor + 4 H2O (R07654). Catalysed by diapolycopene oxygenase: crtI1.
- 4,4'-Diapolycopene => 4,4'-Diapolycopenedial. 4,4'-Diapolycopene + 4 Reduced acceptor + 4 Oxygen <=> 4,4'-Diapolycopenedial + 4 Acceptor + 6 H2O (R09671, EC 1.14.99.44). Catalysed by diapolycopene oxygenase: crtI1.
- alpha-Cryptoxanthin => Lutein. alpha-Cryptoxanthin + 2 Reduced ferredoxin + H+ + Oxygen <=> Lutein + 2 Oxidized ferredoxin + H2O (R07851, EC 1.14.15.24). Catalysed by beta-carotene 3-hydroxylase: crtZ1, crtZ3.
- Echinenone => 3'-Hydroxyechinenone. Echinenone + 2 Reduced ferredoxin + H+ + Oxygen <=> 3'-Hydroxyechinenone + 2 Oxidized ferredoxin + H2O (R07561, EC 1.14.15.24). Catalysed by beta-carotene 3-hydroxylase: crtZ1, crtZ3.
- 3'-Hydroxyechinenone => Adonixanthin. 3'-Hydroxyechinenone + 2 Reduced ferredoxin + H+ + Oxygen <=> Adonixanthin + 2 Oxidized ferredoxin + H2O (R07569, EC 1.14.15.24). Catalysed by beta-carotene 3-hydroxylase: crtZ1, crtZ3.
- Echinenone => 3-Hydroxyechinenone. Echinenone + 2 Reduced ferredoxin + H+ + Oxygen <=> 3-Hydroxyechinenone + 2 Oxidized ferredoxin + H2O (R07562, EC 1.14.15.24). Catalysed by beta-carotene 3-hydroxylase: crtZ1, crtZ3.
- 3-Hydroxyechinenone => Adonixanthin. 3-Hydroxyechinenone + 2 Reduced ferredoxin + H+ + Oxygen <=> Adonixanthin + 2 Oxidized ferredoxin + H2O (R07570, EC 1.14.15.24). Catalysed by beta-carotene 3-hydroxylase: crtZ1, crtZ3.

Name of this pathway: Carotenoid biosynthesis - Polaribacter sp. MED152
KEGG pathway pom00906
Class: Metabolism > Metabolism of terpenoids and polyketides

## Modules complete in this genome
- Lycopene biosynthesis, geranylgeranyl-PP => lycopene (M00097)
- Zeaxanthin biosynthesis, lycopene => beta-carotene => zeaxanthin (M01045)
